Metabolism of xenobiotics by cytochrome P450 in Streptococcus pyogenes STAB902
Subsystem of 1437007.3 (emmamglass/Bacterial_Pathogens_GENRE_Database), a genome-scale metabolic model of Streptococcus pyogenes STAB902. It holds 21 reactions and 5 genes.
The model file names no subsystems; reactions are grouped by the subsystem or pathway that their identifiers have in BiGG, VMH, KEGG or MetaCyc, so a group may be only a fragment of its pathway.
Gene identifiers with a prefix, such as spg:SpyM3_0631, appear to be sequence matches in KEGG and can belong to other species.

1. glutathione-S-transferase (rxn16246_c), EC 2.5.1.18
   2,3-Epoxyaflatoxin B1 + GSH <-> Aflatoxin B1exo-8,9-epoxide-GSH  (cytosol)
   Genes: spg:SpyM3_0631 or sar:SAR0971

2. 1,1-Dichloroethylene-Epoxide:Glutathione S-(Chloroepoxyethyl)Transferase [2-(S-Glutathionyl)Acetyl-Chloride-Forming] (rxn04895_c), EC 2.5.1.18
   2,2-Dichlorooxirane + GSH <-> 2-(S-Glutathionyl)acetyl chloride + Cl- + H+  (cytosol)
   Genes: spg:SpyM3_0631 or sar:SAR0971

3. Trichloroethene:Glutathione S-(1,2-Dichlorovinyl)Transferase (rxn04903_c), EC 2.5.1.18
   TCE + GSH <-> DCVG + H+ + Cl-  (cytosol)
   Genes: spg:SpyM3_0631 or sar:SAR0971

4. 2-(S-Glutathionyl)Acetyl-Chloride:Glutathione 2-(S-Glutathionyl)Acetyltransferase (rxn07181_c), EC 2.5.1.18
   GSH + 2-(S-Glutathionyl)acetyl chloride <-> 2-(S-Glutathionyl)acetyl glutathione + H+ + Cl-  (cytosol)
   Genes: spg:SpyM3_0631 or sar:SAR0971

5. Chloroacetyl-Chloride:Glutathione S-Chloroacetyltransferase (rxn04896_c), EC 2.5.1.18
   Chloroacetyl chloride + GSH <-> S-(2-Chloroacetyl)glutathione + H+ + Cl-  (cytosol)
   Genes: spg:SpyM3_0631 or sar:SAR0971

6. 1-Nitro-5-Hydroxy-6-Glutathionyl-5,6-Dihydronaphthalene Glutathione-Lyase (Epoxide-Forming) (rxn04832_c), EC 2.5.1.18
   1-Nitronaphthalene-5,6-oxide + GSH <-> 1-Nitro-5-hydroxy-6-glutathionyl-5,6-dihydronaphthalene  (cytosol)
   Genes: spg:SpyM3_0631 or sar:SAR0971

7. 1-Nitro-7-Hydroxy-8-Glutathionyl-7,8-Dihydronaphthalene Glutathione-Lyase (Epoxide-Forming) (rxn04830_c), EC 2.5.1.18
   1-Nitronaphthalene-7,8-oxide + GSH <-> 1-Nitro-7-hydroxy-8-glutathionyl-7,8-dihydronaphthalene  (cytosol)
   Genes: spg:SpyM3_0631 or sar:SAR0971

8. 2,3-Dihydro-2-S-Glutathionyl-3-Hydroxy Bromobenzene Glutathione-Lyase (Epoxide-Forming) (rxn04873_c), EC 2.5.1.18
   Bromobenzene-2,3-oxide + GSH <-> 2,3-Dihydro-2-S-glutathionyl-3-hydroxy bromobenzene  (cytosol)
   Genes: spg:SpyM3_0631 or sar:SAR0971

9. 7,8-dihydro-7-hydroxy-8-S-glutathionyl-benzo[a]pyrene hydrolase (rxn15652_c), EC 2.5.1.18
   Benzo[a]pyrene-cis-7,8-dihydrodiol + GSH <-> 7,8-Dihydro-7-hydroxy-8-S-glutathionyl-benzo[a]pyrene + H2O  (cytosol)
   Genes: spg:SpyM3_0631 or sar:SAR0971

10. (1S)-Hydroxy-(2S)-Glutathionyl-1,2-Dihydronaphthalene Glutathione-Lyase (Epoxide-Forming) (rxn04811_c), EC 2.5.1.18
   (1S,2R)-Naphthalene epoxide + GSH <-> (1S)-Hydroxy-(2S)-glutathionyl-1,2-dihydronaphthalene  (cytosol)
   Genes: spg:SpyM3_0631 or sar:SAR0971

11. S-(2,2-Dichloro-1-Hydroxy)Ethyl-Glutathione 2,2-Dichloroacetaldehyde-Lyase (Glutathione-Forming) (rxn04894_c), EC 2.5.1.18
   2,2-Dichloroacetaldehyde + GSH <-> S-(2,2-Dichloro-1-hydroxy)ethyl glutathione  (cytosol)
   Genes: spg:SpyM3_0631 or sar:SAR0971

12. 4,5-Dihydro-4-Hydroxy-5-S-Glutathionyl-Benzo[A]Pyrene Glutathione-Lyase (Epoxide-Forming) (rxn04886_c), EC 2.5.1.18
   Benzo[a]pyrene-4,5-oxide + GSH <-> 4,5-Dihydro-4-hydroxy-5-S-glutathionyl-benzo[a]pyrene  (cytosol)
   Genes: spg:SpyM3_0631 or sar:SAR0971

13. 2-Bromoacetaldehyde:Glutathione S-(Formylmethyl)Transferase (rxn31883_c), EC 2.5.1.18
   2-Bromoacetaldehyde + GSH <-> HBr + S-(Formylmethyl)glutathione + H+  (cytosol)
   Genes: spg:SpyM3_0631 or sar:SAR0971

14. 1,2-Dibromoethane:Glutathione Ethylenetransferase (rxn32152_c), EC 2.5.1.18
   1,2-Dibromoethane + GSH <-> Glutathione episulfonium ion + H+ + 2 HBr  (cytosol)
   Genes: spg:SpyM3_0631 or sar:SAR0971

15. (1R)-Glutathionyl-(2R)-Hydroxy-1,2-Dihydronaphthalene Glutathione-Lyase (Epoxide-Forming) (rxn04810_c), EC 2.5.1.18
   GSH + (1S,2R)-Naphthalene epoxide <-> (1R)-Glutathionyl-(2R)-hydroxy-1,2-dihydronaphthalene  (cytosol)
   Genes: spg:SpyM3_0631 or sar:SAR0971

16. 3,4-Dihydro-3-Hydroxy-4-S-Glutathionyl Bromobenzene Glutathione-Lyase (Epoxide-Forming) (rxn04872_c), EC 2.5.1.18
   Bromobenzene-3,4-oxide + GSH <-> 3,4-Dihydro-3-hydroxy-4-S-glutathionyl bromobenzene  (cytosol)
   Genes: spg:SpyM3_0631 or sar:SAR0971

17. 1-Nitro-5-Glutathionyl-6-Hydroxy-5,6-Dihydronaphthalene Glutathione-Lyase (Epoxide-Forming) (rxn04833_c), EC 2.5.1.18
   GSH + 1-Nitronaphthalene-5,6-oxide <-> 1-Nitro-5-glutathionyl-6-hydroxy-5,6-dihydronaphthalene  (cytosol)
   Genes: spg:SpyM3_0631 or sar:SAR0971

18. (1R)-Hydroxy-(2R)-Glutathionyl-1,2-Dihydronaphthalene Glutathione-Lyase (Epoxide-Forming) (rxn04809_c), EC 2.5.1.18
   (1R,2S)-Naphthalene epoxide + GSH <-> (1R)-Hydroxy-(2R)-glutathionyl-1,2-dihydronaphthalene  (cytosol)
   Genes: spg:SpyM3_0631 or sar:SAR0971

19. 1-Nitro-7-Glutathionyl-8-Hydroxy-7,8-Dihydronaphthalene Glutathione-Lyase (Epoxide-Forming) (rxn04831_c), EC 2.5.1.18
   GSH + 1-Nitronaphthalene-7,8-oxide <-> 1-Nitro-7-glutathionyl-8-hydroxy-7,8-dihydronaphthalene  (cytosol)
   Genes: spg:SpyM3_0631 or sar:SAR0971

20. Trichloroethanol:NAD+ oxidoreductase (rxn32682_c), EC 1.1.1.1
   Chloral hydrate + NADH + H+ <-> Trichloroethanol + H2O + NAD  (cytosol)
   Genes: spg:SpyM3_0037 or std:SPPN_10495

21. 1,2-Dihydronaphthalene-1,2-diol dehydrogenase (rxn32876_c), EC 1.3.1.20
   1,2-Dihydronaphthalene-1,2-diol + NADP -> 1,2-Naphthalenediol + NADPH + H+  (cytosol)
   Genes: pta:HPL003_12505